One subsystem of M10_S153.asm1 (Gibbons-Lab/2023_cdiff_venturelli), a genome-scale metabolic model of an organism or community that the file does not name: 19 reactions and 23 genes.
The model file names no subsystems; reactions are grouped by the subsystem or pathway that their identifiers have in BiGG, VMH, KEGG or MetaCyc, so a group may be only a fragment of its pathway.

reaction | equation | compartment | EC | gene rule | PMID
AAAN | Acetaldehyde + Acetyl-CoA + H+ + NADH <-> S-acetoin + CoA + NAD+ | cytosol | - | M10_S153_k141_40_18 and M10_S153_k141_40_19 and M10_S153_k141_40_20 and M10_S153_k141_40_21 | -
3-HYDROXYBUTYRATE-DEHYDROGENASE-RXN | (R)-3-Hydroxybutanoate + NAD+ <-> Acetoacetate + H+ + NADH | cytosol | 1.1.1.30 | M10_S153_k141_77_42 | -
Butyrate kinase | ATP + Butyrate (n-C4:0) <-> ADP + Butanoyl phosphate | cytosol | 2.7.2.7 | M10_S153_k141_77_301 or M10_S153_k141_77_350 or M10_S153_k141_83_182 | -
Phosphate butyryltransferase | Butanoyl-CoA + Phosphate <-> Butanoyl phosphate + CoA | cytosol | 2.3.1.19 | M10_S153_k141_48_93 or M10_S153_k141_77_302 or M10_S153_k141_83_183 | -
GCCL | Glutaconyl-CoA -> CO2 + Crotonyl-CoA | cytosol | - | - | -
VACOAI_2 | 4 H+ + Vinylacetyl-CoA <-> Crotonyl-CoA | cytosol | - | M10_S153_k141_77_388 | -
3-Hydroxybutanoyl-CoA:NADP+ oxidoreductase | Acetoacetyl-CoA + H+ + NADPH <-> (S)-3-Hydroxybutanoyl-CoA + NADP+ | cytosol | 1.1.1.157, 1.1.1.35 | M10_S153_k141_23_23 | -
HCO3 equilibration reaction | CO2 + H2O <-> H+ + Bicarbonate | cytosol | 4.2.1.1 | M10_S153_k141_77_522 (can also be spontaneous) | -
SSAH | 2 H+ + NADH + Succinic semialdehyde <-> 4-hydroxybutyrate + NAD+ | cytosol | - | M10_S153_k141_77_391 | -
A4HBCT | Acetyl-CoA + 4-hydroxybutyrate -> 4-Hydroxybutanoyl-CoA + Acetate + H+ | cytosol | - | M10_S153_k141_77_390 | -
4-hydroxybutanoyl-CoA dehydratase | 4-Hydroxybutanoyl-CoA -> H2O + Vinylacetyl-CoA | cytosol | - | M10_S153_k141_77_388 | -
T2ECR | Crotonoyl-CoA + H+ + NADPH -> Butanoyl-CoA + NADP+ | cytosol | - | M10_S153_k141_23_19 or M10_S153_k141_30_52 | -
BNOCA | Butanoyl-CoA + H+ + NADPH -> Butanal + CoA + NADP+ | cytosol | - | M10_S153_k141_112_159 or M10_S153_k141_30_20 | -
Butanol synthase | Butanal + H+ + NADH <-> 1-Butanol + NAD+ | cytosol | 1.1.1.- | M10_S153_k141_112_159 or M10_S153_k141_30_20 or M10_S153_k141_71_68 | -
Butanol synthase (NADPH) | Butanal + H+ + NADPH -> 1-Butanol + NADP+ | cytosol | 1.1.1.-, 1.1.1.1, 1.1.1.188, 1.1.1.2, 1.1.1.21 | M10_S153_k141_112_119 or M10_S153_k141_30_20 | -
Butyryl-coA reductase (NADH) | Butanoyl-CoA + H+ + NADH -> Butanal + CoA + NAD+ | cytosol | 1.2.1.10, 1.2.1.57, 1.2.1.87 | M10_S153_k141_112_159 or M10_S153_k141_30_20 | -
Acetoin dehydrogenase | R Acetoin + NAD+ -> Diacetyl + H+ + NADH | cytosol | 1.1.1.303 | - | -
ACTD_1 | Diacetyl + NADH + H+ -> R Acetoin + NAD+ | cytosol | - | M10_S153_k141_23_125 | -
SAOR | Diacetyl + NADH + H+ -> S-acetoin + NAD+ | cytosol | - | M10_S153_k141_23_125 | -

Genes: M10_S153_k141_77_388, M10_S153_k141_77_390, M10_S153_k141_40_18, M10_S153_k141_40_19, M10_S153_k141_40_20, M10_S153_k141_40_21, M10_S153_k141_23_125, M10_S153_k141_77_42, M10_S153_k141_112_159, M10_S153_k141_30_20, M10_S153_k141_71_68, M10_S153_k141_112_119, M10_S153_k141_77_301, M10_S153_k141_77_350, M10_S153_k141_83_182, M10_S153_k141_23_23, M10_S153_k141_77_522, M10_S153_k141_48_93, M10_S153_k141_77_302, M10_S153_k141_83_183, M10_S153_k141_77_391, M10_S153_k141_23_19, M10_S153_k141_30_52

Subsystem: Butanoate metabolism